cerevisiaeMod1 (notblank/Sacaromises-B-and-C): Membrane Lipid Metabolism
Organism: Saccharomyces cerevisiae S288C
4 reactions and 4 genes.
The model file names no subsystems; reactions are grouped by the subsystem or pathway that their identifiers have in BiGG, VMH, KEGG or MetaCyc, so a group may be only a fragment of its pathway.

1. Acetyl-CoA C-acetyltransferase, EC 2.3.1.9
   2 Acetyl-CoA → Acetoacetyl-CoA + Coenzyme A  (cytosol)
   Genes: ERG10

2. Acetyl-CoA carboxylase, EC 6.4.1.2
   Acetyl-CoA + ATP + Bicarbonate ⇌ ADP + H+ + Malonyl CoA + Phosphate  (cytosol)
   Genes: ACC1

3. Malonyl-CoA-ACP transacylase, EC 2.3.1.-, 2.3.1.0, 2.3.1.39
   Acyl carrier protein + Malonyl CoA ⇌ Coenzyme A + Malonyl-[acyl-carrier protein]  (cytosol)
   Genes: FAS1 and FAS2

4. Acetyl-CoA ACP transacylase, EC 2.3.1.-, 2.3.1.179, 2.3.1.180
   Acyl carrier protein + Acetyl-CoA ⇌ Acetyl-ACP + Coenzyme A  (cytosol)
   Genes: FAS1 and FAS2